One subsystem of blankName (saracardoso/Metabolic_Models), a genome-scale metabolic model of Homo sapiens: 230 reactions and 97 genes (part 1 of 2).

- cholesterol + H+ + NADPH + O2 -> 7alpha-hydroxycholesterol + H2O + NADP+ in the endoplasmic reticulum. MAR01581 (EC 1.14.13.17), encoded by CYP7A1. PMID 1591235, 2106520, 7288293. Closed in the default model.
- 7alpha-hydroxycholesterol + NAD+ -> 7alpha-hydroxycholest-4-en-3-one + H+ + NADH in the endoplasmic reticulum. MAR01584 (EC 1.1.1.181), encoded by HSD3B7. Closed in the default model.
- 7alpha-hydroxycholest-4-en-3-one + H+ + NADPH + O2 -> 7alpha,12alpha-dihydroxycholest-4-en-3-one + H2O + NADP+ in the endoplasmic reticulum. MAR01589 (EC 1.14.13.95), encoded by CYP8B1. PMID 1591235, 6806291. Closed in the default model.
- 7alpha-hydroxycholest-4-en-3-one + H+ + NADH + O2 -> 7alpha,12alpha-dihydroxycholest-4-en-3-one + H2O + NAD+ in the endoplasmic reticulum. MAR01590 (EC 1.14.13.95), encoded by CYP8B1. Closed in the default model.
- 7alpha-hydroxycholesterol + NADP+ -> 7alpha-hydroxycholest-4-en-3-one + H+ + NADPH in the endoplasmic reticulum. MAR01585 (EC 1.1.1.181), encoded by HSD3B7. PMID 12679481. Closed in the default model.
- 7alpha,12alpha-dihydroxycholest-4-en-3-one + H+ + NADPH -> 7alpha,12alpha-dihydroxy-5beta-cholestan-3-one + NADP+ in the cytosol. MAR01595 (EC 1.3.1.3, 1.3.99.6), encoded by AKR1D1. PMID 7508385. Closed in the default model.
- 7alpha,12alpha-dihydroxy-5beta-cholestan-3-one + H+ + NADH -> 5beta-cholestan-3alpha,7alpha,12alpha-triol + NAD+ in the cytosol. MAR01598 (EC 1.1.1.50), encoded by AKR1C4. PMID 1591235, 3459552. Closed in the default model.
- 5beta-cholestan-3alpha,7alpha,12alpha-triol + H+ + NADPH + O2 -> 5beta-cholestane-3alpha,7alpha,12alpha,26-tetrol + H2O + NADP+ in the cytosol. MAR01604 (EC 1.14.13.15), encoded by CYP27A1. PMID 1591235, 271969, 4026854, 7077149. Closed in the default model.
- 5beta-cholestane-3alpha,7alpha,12alpha,26-tetrol + NAD+ -> 3alpha,7alpha,12alpha-trihydroxy-5beta-cholestan-26-al + H+ + NADH in the cytosol. MAR01608 (EC 1.14.13.15), encoded by CYP27A1. PMID 1591235, 6338006. Closed in the default model.
- 3alpha,7alpha,12alpha-trihydroxy-5beta-cholestan-26-al + H2O + NAD+ -> 3alpha,7alpha,12alpha-trihydroxy-5beta-cholestanate + 2 H+ + NADH in the cytosol. MAR01611 (EC 1.14.13.15), encoded by CYP27A1. PMID 1591235, 5723340, 5914340. Closed in the default model.
- 3alpha,7alpha,12alpha-trihydroxy-5beta-cholestanate + ATP + CoA -> 25(R)THCA-CoA + AMP + PPi in the cytosol. MAR01627 (EC 6.2.1.7), encoded by SLC27A5 or SLC27A2. PMID 10479480, 10749848, 11980911.
- 3alpha,7alpha,12alpha-trihydroxy-5beta-cholestanate + 2 H+ + NADH -> H2O + NAD+ + 3alpha,7alpha,12alpha-trihydroxy-5beta-cholestan-27-al in the cytosol. Aldehyde Dehydrogenase (NAD+) (EC 1.2.1.3), encoded by ALDH3A1 or ALDH9A1. PMID 1591235. Closed in the default model.
- H2O + NADP+ + 3alpha,7alpha,12alpha-trihydroxy-5beta-cholestan-27-al -> 3alpha,7alpha,12alpha-trihydroxy-5beta-cholestanate + 2 H+ + NADPH in the cytosol. RE2626C, no gene assigned. PMID 9210654, 9660774. Closed in the default model.
- 3alpha,7alpha,12alpha-trihydroxy-5beta-cholestan-26-al + H+ + NADH -> 5beta-cholestane-3alpha,7alpha,12alpha,27-tetraol + NAD+ in the cytosol. MAR01803 (EC 1.14.13.15), encoded by CYP27A1. PMID 9660774. Closed in the default model.
- 5beta-cholestane-3alpha,7alpha,12alpha,27-tetraol + H+ + NADPH + O2 -> 5beta-cholestane-3alpha,7alpha,12alpha,27,27-pentaol + H2O + NADP+ in the cytosol. MAR01804 (EC 1.14.13.-), encoded by CYP2E1 or CYP27A1. PMID 9210654, 9660774. Closed in the default model.
- 5beta-cholestane-3alpha,7alpha,12alpha,27,27-pentaol -> H2O + 3alpha,7alpha,12alpha-trihydroxy-5beta-cholestan-27-al in the cytosol. RE3252C, no gene assigned. PMID 9210654, 9660774. Closed in the default model.
- 5beta-cholestane-3alpha,7alpha,12alpha,26-tetrol + H+ + NADPH + O2 -> 5beta-cholestane-3alpha,7alpha,12alpha,27,27-pentaol + H2O + NADP+ in the cytosol. RE3251C, no gene assigned. PMID 9210654, 9660774. Closed in the default model.
- 7alpha,12alpha-dihydroxy-5beta-cholestan-3-one + H+ + NADPH -> 5beta-cholestan-3alpha,7alpha,12alpha-triol + NADP+ in the cytosol. MAR01599 (EC 1.1.1.50, 1.1.1.213), encoded by AKR1C2 or AKR1C1 or AKR1C3 or AKR1C4. PMID 1591235, 3459552. Closed in the default model.
- 5beta-cholestan-3alpha,7alpha,12alpha-triol + H+ + NADPH + O2 -> 5beta-cholestane-3alpha,7alpha,12alpha,26-tetrol + H2O + NADP+ in the mitochondria. MAR01605 (EC 1.14.13.15), encoded by CYP27A1. PMID 1708392, 2019602, 9660774. Closed in the default model.
- 5beta-cholestane-3alpha,7alpha,12alpha,26-tetrol + NAD+ -> 3alpha,7alpha,12alpha-trihydroxy-5beta-cholestan-26-al + H+ + NADH in the mitochondria. MAR01609 (EC 1.14.13.15), encoded by CYP27A1. Closed in the default model.
- 3alpha,7alpha,12alpha-trihydroxy-5beta-cholestan-26-al + NADH + O2 -> 3alpha,7alpha,12alpha-trihydroxy-5beta-cholestanate + H2O + NAD+ in the mitochondria. MAR01613 (EC 1.14.13.15), encoded by CYP27A1. Closed in the default model.
- 3alpha,7alpha,12alpha-trihydroxy-5beta-cholestanate + 2 H+ + NADH -> 3alpha,7alpha,12alpha-trihydroxy-5beta-cholestan-27-al + H2O + NAD+ in the mitochondria. Aldehyde Dehydrogenase (NAD+) (EC 1.2.1.3), encoded by ALDH2 or ALDH1B1 or ALDH7A1. PMID 1591235. Closed in the default model.
- 3alpha,7alpha,12alpha-trihydroxy-5beta-cholestan-27-al + H+ + NADH -> 5beta-cholestane-3alpha,7alpha,12alpha,27-tetraol + NAD+ in the mitochondria. MAR01806 (EC 1.14.13.15), encoded by CYP27A1. PMID 9660774. Closed in the default model.
- 5beta-cholestane-3alpha,7alpha,12alpha,27-tetraol + H+ + NADPH + O2 -> 5beta-cholestane-3alpha,7alpha,12alpha,27,27-pentaol + H2O + NADP+ in the mitochondria. MAR01805 (EC 1.14.13.-), encoded by CYP2E1 or CYP27A1. PMID 9210654, 9660774. Closed in the default model.
- 3alpha,7alpha,12alpha-trihydroxy-5beta-cholestan-27-al + H2O -> 5beta-cholestane-3alpha,7alpha,12alpha,27,27-pentaol in the mitochondria. MAR01807 (EC 1.14.13.15), encoded by CYP27A1. PMID 9210654, 9660774. Closed in the default model.
- 3alpha,7alpha,12alpha-trihydroxy-5beta-cholestan-27-al + H2O + NADP+ -> 3alpha,7alpha,12alpha-trihydroxy-5beta-cholestanate + 2 H+ + NADPH in the mitochondria. RE2626M, encoded by CYP27A1. PMID 9210654, 9660774. Closed in the default model.
- 3alpha,7alpha,12alpha-trihydroxy-5beta-cholestan-26-al + NADPH + O2 -> 3alpha,7alpha,12alpha-trihydroxy-5beta-cholestanate + H2O + NADP+ in the mitochondria. MAR01614 (EC 1.14.13.15), encoded by CYP27A1. PMID 1708392, 9660774. Closed in the default model.
- 5beta-cholestane-3alpha,7alpha,12alpha,26-tetrol + NADP+ -> 3alpha,7alpha,12alpha-trihydroxy-5beta-cholestan-26-al + H+ + NADPH in the mitochondria. MAR01610 (EC 1.14.13.15), encoded by CYP27A1. PMID 1708392, 9660774. Closed in the default model.
- 5beta-cholestane-3alpha,7alpha,12alpha,26-tetrol + NAD+ -> 3alpha,7alpha,12alpha-trihydroxy-5beta-cholestan-27-al + H+ + NADH in the mitochondria. RE2625M (EC 1.14.13.67), encoded by CYP27A1. PMID 9660774. Closed in the default model.
- 5beta-cholestane-3alpha,7alpha,12alpha,26-tetrol + H+ + NADPH + O2 -> 5beta-cholestane-3alpha,7alpha,12alpha,27,27-pentaol + H2O + NADP+ in the mitochondria. RE3251M, encoded by CYP27A1. PMID 9210654, 9660774. Closed in the default model.
- 3alpha,7alpha,12alpha-trihydroxy-5beta-cholestanate + ATP + CoA -> 25(R)THCA-CoA + AMP + PPi in the endoplasmic reticulum. MAR01624 (EC 6.2.1.7), encoded by SLC27A5 or SLC27A2. PMID 10198260, 3183523, 8301225. Closed in the default model.
- 3alpha,7alpha,12alpha-trihydroxy-5beta-cholestanate + ATP + CoA -> 25(R)THCA-CoA + AMP + PPi in the peroxisome. MAR01625 (EC 6.2.1.7), encoded by SLC27A5 or SLC27A2. Closed in the default model.
- 25(R)THCA-CoA -> 25(S)THCA-CoA in the peroxisome. MAR01632 (EC 5.1.99.4), encoded by AMACR. PMID 11864182, 11060344, 10709654, 11060344, 11060344.
- 25(S)THCA-CoA + FADH2 + O2 -> 3alpha,7alpha,12alpha-trihydroxy-5beta-cholest-24-enoyl-CoA + FAD + 2 H2O in the peroxisome. MAR01638 (EC 1.3.3.6, 1.17.99.-), encoded by ACOX3 or ACOX1.
- 3alpha,7alpha,12alpha-trihydroxy-5beta-cholest-24-enoyl-CoA + H2O -> (24R,25R)3alpha,7alpha,12alpha,24-tetrahydroxy-5beta-cholestanoyl-CoA in the peroxisome. MAR01642 (EC 4.2.1.107), encoded by ACAA1 and EHHADH and HSD17B4. PMID 8902629.
- (24R,25R)3alpha,7alpha,12alpha,24-tetrahydroxy-5beta-cholestanoyl-CoA + NAD+ -> 3alpha,7alpha,12alpha-trihydroxy-5beta-24-oxocholestanoyl-CoA + H+ + NADH in the peroxisome. MAR01646 (EC 1.1.1.35, 1.1.1.211), encoded by ACAA1 and EHHADH and HSD17B4. PMID 11330072.
- 3alpha,7alpha,12alpha-trihydroxy-5beta-24-oxocholestanoyl-CoA + CoA -> choloyl-CoA + propanoyl-CoA in the peroxisome. MAR01652 (EC 2.3.1.176, 2.3.1.16), encoded by ACAA1 or SCP2 or MYO5B. PMID 1121274, 11356164, 6378901.
- choloyl-CoA + H2O -> cholate + CoA + H+ in the peroxisome. MAR01663 (EC 3.1.2.27), encoded by ACOT8. PMID 11454857, 10944470, 10817395, 11673457. Closed in the default model.
- choloyl-CoA + taurine -> CoA + taurocholate in the peroxisome. MAR01667 (EC 2.3.1.65), encoded by BAAT. PMID 10884298, 12239217, 12543708, 15026425, 3741411, 6884990.
- choloyl-CoA + glycine -> CoA + glycocholate in the peroxisome. Bile Acid Coenzyme A: Amino Acid N-Acyltransferase (EC 2.3.1.65), encoded by BAAT. Closed in the default model.
- 3alpha,7alpha,12alpha-trihydroxy-5beta-cholest-24-enoyl-CoA + H+ + NADPH + O2 -> 3alpha,7alpha,12alpha-trihydroxy-5beta-24-oxocholestanoyl-CoA + H2O + NADP+ in the peroxisome. Hydroxysteroid (17-Beta) Dehydrogenase 4 (EC 3.10.1.1), encoded by HSD17B4.
- 25(S)THCA-CoA + O2 -> 3alpha,7alpha,12alpha-trihydroxy-5beta-cholest-24-enoyl-CoA + H2O2 in the peroxisome. MAR01639 (EC 1.3.3.6, 1.17.99.-), encoded by ACOX3 or ACOX1. PMID 11356170, 8943006. Closed in the default model.
- 25(R)THCA-CoA -> 25(S)THCA-CoA in the mitochondria. MAR01635 (EC 5.1.99.4), encoded by AMACR. PMID 11864182, 11060344, 10709654, 11060344, 11060344.
- 25(S)THCA-CoA + O2 -> 3alpha,7alpha,12alpha-trihydroxy-5beta-cholest-24-enoyl-CoA + H2O2 in the mitochondria. MAR01637 (EC 1.3.3.6, 1.17.99.-), encoded by ACOX3 or ACOX1. PMID 10709654.
- 3alpha,7alpha,12alpha-trihydroxy-5beta-24-oxocholestanoyl-CoA + CoA -> choloyl-CoA + propanoyl-CoA in the mitochondria. MAR01653 (EC 2.3.1.176, 2.3.1.16), encoded by ACAA1 or SCP2 or MYO5B. PMID 1121274, 11356164, 6378901.
- choloyl-CoA + H2O -> cholate + CoA + H+ in the mitochondria. MAR01662 (EC 3.1.2.27), encoded by ACOT8. PMID 11454857, 10944470, 10817395, 11673457.
- H2O + propanoyl-CoA -> CoA + H+ + propanoate in the mitochondria. MAR03799 (EC 3.1.2.2), encoded by ACOT7 or ACOT2 or BAAT or ACOT4 or ACOT1 or ACOT6. PMID 11013297, 11013297. Closed in the default model.
- ATP [cytosol] + choloyl-CoA [cytosol] + H2O [cytosol] -> ADP [cytosol] + choloyl-CoA [peroxisome] + H+ [cytosol] + Pi [cytosol]. MAR01659, encoded by IDH3G or PDZD4 or ABCD1 or SLC6A8 or PNCK or DUSP9 or SSR4 or SRPK3 or BCAP31 or PLXNB3 or L1CAM. PMID 18619829. Closed in the default model.
- choloyl-CoA + H2O -> cholate + CoA + H+ in the cytosol. MAR01660 (EC 3.1.2.27), encoded by ACOT8. PMID 10884298. Closed in the default model.
- cholate + H2O + NADP+ -> 3alpha,12alpha-dihydroxy-5beta-cholanate + H+ + NADPH + O2 in the cytosol. MAR01830 (EC 1.14.13.17), encoded by CYP7A1. PMID 12393855, 11344576. Closed in the default model.
- 3alpha,12alpha-dihydroxy-5beta-cholanate + ATP + CoA <-> AMP + deoxycholoyl-CoA + PPi in the cytosol. MAR01832 (EC 6.2.1.7), encoded by SLC27A5 or SLC27A2. PMID 6639941.
- CoA + H+ + taurodeoxycholate <-> deoxycholoyl-CoA + taurine in the cytosol. MAR01835 (EC 2.3.1.65), encoded by BAAT. PMID 11980911, 11980911, 10884298.
- deoxycholoyl-CoA + glycine -> CoA + glycodeoxycholate in the cytosol. MAR10069, no gene assigned. Closed in the default model.
- glycodeoxycholate + PAPS -> H+ + PAP + Glycodeoxycholic acid 3-sulfate in the cytosol. Glycodeoxycholic acid sulfotransferase (EC 2.8.2.14), encoded by SULT2A1. PMID 16949895, 19131563, 25210150. Closed in the default model.
- PAPS + taurolithocholate <-> H+ + PAP + sulfotaurolithocholate in the cytosol. MAR01843 (EC 2.8.2.14), encoded by SULT2A1.
- choloyl-CoA + taurine -> CoA + taurocholate in the cytosol. MAR01668 (EC 2.3.1.65), encoded by BAAT. PMID 10884298, 12239217, 12543708, 15026425, 3741411, 6884990. Closed in the default model.
- PAPS + taurocholate -> H+ + PAP + Taurocholic acid 3-sulfate in the cytosol. Taurocholic acid sulfotransferase (EC 2.8.2.14), encoded by SULT2A1. PMID 16949895, 19131563, 25210150. Closed in the default model.
- chenodeoxycholoyl-CoA + taurine -> CoA + taurochenodeoxycholate in the cytosol. MAR01723 (EC 2.3.1.65), encoded by BAAT. PMID 12810727, 6884990. Closed in the default model.
- NADPH + O2 + taurochenodeoxycholate -> H2O + NADP+ + Taurohyocholic acid; N-(3alpha,6alpha,7alpha-Trihydroxy-5beta-cholan-24-oyl)taurine in the cytosol. Taurochenodeoxycholic acid 6alpha-hydroxylase (EC 1.14.13.97), encoded by CYP3A4. PMID 10216279, 17263554. Closed in the default model.
- PAPS + taurochenodeoxycholate -> H+ + PAP + Taurochenodeoxycholic acid 3-sulfate in the cytosol. Taurochenodeoxycholic acid sulfotransferase (EC 2.8.2.14), encoded by SULT2A1. PMID 16949895, 19131563, 25210150. Closed in the default model.
- AMP + H+ + PPi + taurolithocholate <-> ATP + lithocholate + taurine in the cytosol. MAR01841 (EC 6.2.1.-, 2.3.1.65), encoded by BAAT. PMID 11980911, 11980911.
- 2 H+ + lithocholate + NADPH + O2 -> H2O + hyodeoxycholate + NADP+ in the cytosol. MAR01838 (EC 1.14.13.97), encoded by CYP3A4. Closed in the default model.
- hyodeoxycholate + UDP-glucuronate -> H+ + UDP + Hyodeoxycholic acid-24glucuronide, HDCA-24G in the cytosol. UDP-Glucuronosyltransferase (UGT) cytosolic (hyodeoxycholic acid) (EC 2.4.1.17), encoded by UGT2A3 or UGT2A1 or UGT1A3. PMID 10529008, 8244999, 21995321, 23756265. Closed in the default model.
- hyodeoxycholate + UDP-glucuronate -> H+ + UDP + Hyodeoxycholic acid-6glucuronide, HDCA-6G in the cytosol. UDP-Glucuronosyltransferase (UGT) cytosolic (hyodeoxycholic acid) (EC 2.4.1.17), encoded by UGT2A3 or UGT2B4 or UGT2B7 or UGT2A1. PMID 10529008, 8244999, 23756265. Closed in the default model.
- ATP + CoA + hyodeoxycholate -> AMP + H+ + PPi + hyodeoxycholoyl-CoA in the cytosol. MAR10121 (EC 6.2.1.7), no gene assigned. Closed in the default model.
- H2O + hyodeoxycholoyl-CoA -> CoA + hyodeoxycholate in the cytosol. MAR10122, no gene assigned. Closed in the default model.
- taurine + hyodeoxycholoyl-CoA -> CoA + H+ + tauro-hyodeoxycholic acid in the cytosol. MAR10123, no gene assigned. Closed in the default model.
- glycine + hyodeoxycholoyl-CoA -> CoA + H+ + glycohyodeoxycholic acid in the cytosol. MAR10124, no gene assigned. Closed in the default model.
- H+ + lithocholate + NADPH + O2 -> 3alpha,12alpha-dihydroxy-5beta-cholanate + H2O + NADP+ in the cytosol. MAR01839 (EC 1.14.13.95), encoded by CYP8B1. PMID 11980911.
- 3alpha,12alpha-dihydroxy-5beta-cholanate + glycine + H+ -> glycodeoxycholate + H2O in the cytosol. MAR01834 (EC 3.5.1.24), no gene assigned. Closed in the default model.
- 3alpha,12alpha-dihydroxy-5beta-cholanate + H+ + NADPH + O2 -> 2 H2O + NADP+ + 3-dehydro-Deoxycholate in the cytosol. 3-dehydro-deoxycholic acid formation (EC 1.14.13.97), encoded by CYP3A4. PMID 15708356, 17263554. Closed in the default model.
- 3alpha,12alpha-dihydroxy-5beta-cholanate + UDP-glucuronate -> UDP + Deoxycholic acid-24glucuronide, CDA-24G in the cytosol. UDP-Glucuronosyltransferase (UGT) cytosolic (deoxycholic acid) (EC 2.4.1.17), encoded by UGT2B7 or UGT2A1. PMID 23756265, 21995321. Closed in the default model.
- 3alpha,12alpha-dihydroxy-5beta-cholanate + UDP-glucuronate -> UDP + Deoxycholic acid-3glucuronide, CDA-3G in the cytosol. UDP-Glucuronosyltransferase (UGT) cytosolic (deoxycholic acid) (EC 2.4.1.17), encoded by UGT2B7 or UGT2A1. PMID 23756265, 21995321. Closed in the default model.
- 3alpha,12alpha-dihydroxy-5beta-cholanate + PAPS -> H+ + PAP + Deoxycholic acid 3-sulfate in the cytosol. Deoxycholic acid sulfotransferase (EC 2.8.2.14), encoded by SULT2A1. PMID 16949895, 19131563, 25210150. Closed in the default model.
- AMP + glycolithocholate + H+ + PPi <-> ATP + glycine + lithocholate in the cytosol. MAR01844 (EC 6.2.1.-, 2.3.1.65), encoded by BAAT. PMID 11980911, 11980911.
- choloyl-CoA + glycine -> CoA + glycocholate in the cytosol. MAR01670 (EC 2.3.1.65), encoded by BAAT. PMID 10884298, 12239217, 12543708, 15026425, 3741411, 6884990.
- glycocholate + PAPS -> H+ + PAP + Glycocholic acid 3-sulfate in the cytosol. Glycocholic acid sulfotransferase (EC 2.8.2.14), encoded by SULT2A1. PMID 16949895, 19131563, 25210150. Closed in the default model.
- chenodeoxycholoyl-CoA + glycine -> CoA + glycochenodeoxycholate in the cytosol. MAR01722 (EC 2.3.1.65), encoded by BAAT. PMID 12810727, 6884990. Closed in the default model.
- glycochenodeoxycholate + PAPS -> H+ + PAP + Glycochenodeoxycholic acid 3-sulfate in the cytosol. Glycochenodeoxycholic acid sulfotransferase (EC 2.8.2.14), encoded by SULT2A1. PMID 16949895, 19131563, 25210150. Closed in the default model.
- glycine + Ursodeoxycholyl Coenzyme A -> CoA + glycoursodeoxycholate in the cytosol. Formation of Glycoursodeoxycholate, encoded by BAAT. PMID 11344576, 6631218.
- ATP [cytosol] + glycoursodeoxycholate [cytosol] + H2O [cytosol] -> ADP [cytosol] + glycoursodeoxycholate [extracellular] + H+ [cytosol] + Pi [cytosol]. Transport of Bile Acid, Glycoursodeoxycholate, Active Transport, encoded by ABCB11 or ABCC3 or ABCC11. PMID 19498215. Closed in the default model.
- glycoursodeoxycholate + PAPS -> H+ + PAP + Glycoursodeoxycholic acid 3-sulfate in the cytosol. Glycoursodeoxycholic acid sulfotransferase (EC 2.8.2.14), encoded by SULT2A1. PMID 16949895, 19131563, 25210150. Closed in the default model.
- glycine + hyocholoyl-CoA -> CoA + H+ + glycohyocholic acid in the cytosol. MAR10108, no gene assigned. PMID 12810727, 6884990. Closed in the default model.
- glycine + dehydrocholoyl-CoA -> CoA + H+ + glycodehydrocholic acid in the cytosol. MAR10114, no gene assigned. PMID 12810727, 6884990. Closed in the default model.
- glycine + ursodeoxycholoyl-CoA -> CoA + glycoursodeoxycholate in the cytosol. MAR10131, no gene assigned. Closed in the default model.
- H+ + lithocholate + NADPH + O2 -> 2 H2O + NADP+ + 3-dehydro-Lithocholate in the cytosol. 3-dehydro-lithocholic acid formation (EC 1.14.13.97), encoded by CYP3A4. PMID 15708356, 17263554. Closed in the default model.
- lithocholate + UDP-glucuronate -> UDP + Lithocholic acid-24glucuronide, CDCA-24G in the cytosol. UDP-Glucuronosyltransferase (UGT) cytosolic (lithocholic acid) (EC 2.4.1.17), encoded by UGT2A3 or UGT2B7 or UGT2A1 or UGT1A3. PMID 17058234, 23756265, 25210150. Closed in the default model.
- lithocholate + UDP-glucuronate -> UDP + Lithocholic acid-3glucuronide, CDCA-3G in the cytosol. UDP-Glucuronosyltransferase (UGT) cytosolic (lithocholic acid) (EC 2.4.1.17), encoded by UGT2A3 or UGT2B7 or UGT2A1. PMID 17058234, 23756265, 25210150, 16749861, 10529008, 21995321. Closed in the default model.
- lithocholate + PAPS -> H+ + PAP + Lithocholic acid 3-sulfate in the cytosol. Lithocholic acid sulfotransferase (EC 2.8.2.14), encoded by SULT2A1. PMID 16949895, 19131563, 25210150. Closed in the default model.
- taurine + Ursodeoxycholyl Coenzyme A -> CoA + tauroursodeoxycholate in the cytosol. Formation of Tauroursodeoxycholate, encoded by BAAT. PMID 11344576, 6631218.
- ATP [cytosol] + H2O [cytosol] + tauroursodeoxycholate [cytosol] -> ADP [cytosol] + H+ [cytosol] + Pi [cytosol] + tauroursodeoxycholate [extracellular]. Transport of Bile Acid, Tauroursodeoxycholate, Active Transport, encoded by ABCB11 or ABCC3 or ABCC11. PMID 19498215. Closed in the default model.
- PAPS + tauroursodeoxycholate -> H+ + PAP + Tauroursodeoxycholic acid 3-sulfate in the cytosol. Tauroursodeoxycholic acid sulfotransferase (EC 2.8.2.14), encoded by SULT2A1. PMID 16949895, 19131563, 25210150. Closed in the default model.
- taurine + omega-muricholoyl-CoA -> CoA + H+ + tauro-omega-muricholic acid in the cytosol. MAR10099, no gene assigned. PMID 12810727, 6884990. Closed in the default model.
- taurine + hyocholoyl-CoA -> CoA + H+ + taurohyocholic acid in the cytosol. MAR10107, no gene assigned. PMID 12810727, 6884990. Closed in the default model.
- taurine + dehydrocholoyl-CoA -> CoA + H+ + taurodehydrocholic acid in the cytosol. MAR10113, no gene assigned. PMID 12810727, 6884990. Closed in the default model.
- taurine + ursodeoxycholoyl-CoA -> CoA + tauroursodeoxycholate in the cytosol. MAR10130, no gene assigned. Closed in the default model.
- cholate + H+ + NADPH + O2 -> 2 H2O + NADP+ + 3-Dehydrocholic acid; 3oxo-7alpha,12alpha-Dihydroxy-5beta-cholan-24-oic acid in the cytosol. 3-dehydrocholic acid formation (EC 1.14.13.97), encoded by CYP3A4. PMID 15708356, 17263554. Closed in the default model.
- cholate + UDP-glucuronate -> UDP + Cholic acid-24glucuronide, CA-24G in the cytosol. UDP-Glucuronosyltransferase (UGT) cytosolic (cholic acid) (EC 2.4.1.17), encoded by UGT2A1. PMID 10529008, 8244999, 21995321, 23756265. Closed in the default model.
- cholate + PAPS -> H+ + PAP + Cholic acid 3-sulfate in the cytosol. Cholic acid sulfotransferase (EC 2.8.2.14), encoded by SULT2A1. PMID 16949895, 19131563, 25210150. Closed in the default model.
- 7alpha-hydroxycholest-4-en-3-one + H+ + NADPH -> 7alpha-hydroxy-5beta-cholestan-3-one + NADP+ in the cytosol. MAR01673 (EC 1.3.1.3, 1.3.99.6), encoded by AKR1D1. PMID 7508385. Closed in the default model.
- 7alpha-hydroxy-5beta-cholestan-3-one + H+ + NADPH -> 5beta-cholestane-3alpha,7alpha-diol + NADP+ in the cytosol. MAR01676 (EC 1.1.1.213, 1.1.1.50), encoded by AKR1C2 or AKR1C1 or AKR1C3 or AKR1C4. PMID 1554355, 1591235, 3459552. Closed in the default model.
- 5beta-cholestane-3alpha,7alpha-diol + H+ + NADPH + O2 -> 5beta-cholestane-3alpha,7alpha,26-triol + H2O + NADP+ in the cytosol. MAR01681 (EC 1.14.13.15), encoded by CYP27A1. PMID 1708392, 2019602, 9660774. Closed in the default model.
- 5beta-cholestane-3alpha,7alpha-diol + H+ + NADPH + O2 -> H2O + NADP+ + 5beta-cholestane-3alpha,7alpha,27-triol in the cytosol. RE1826C (EC 1.1.1.1), no gene assigned. PMID 11454857. Closed in the default model.
- NAD+ + 5beta-cholestane-3alpha,7alpha,27-triol -> 3alpha,7alpha-dihydroxy-5beta-cholestan-26-al + H+ + NADH in the cytosol. RE1804C (EC 1.5.3.11), no gene assigned. PMID 9660774. Closed in the default model.
- 3alpha,7alpha-dihydroxy-5beta-cholestan-26-al + H+ + NADH -> 5beta-cholestane-3alpha,7alpha,26-triol + NAD+ in the cytosol. MAR01684 (EC 1.1.1.1), encoded by ADHFE1 or ADH6 or ADH1A or ADH7 or ADH1B or ADH5 or ADH4 or ADH1C. PMID 5487878, 6338006, 6379302. Closed in the default model.
- 3alpha,7alpha-dihydroxy-5beta-cholestan-26-al + H2O + NAD+ -> 3alpha,7alpha-dihydroxy-5beta-cholestanate + 2 H+ + NADH in the cytosol. MAR01692 (EC 1.2.1.3), encoded by ALDH3A2 or ALDH2 or ALDH1B1 or ALDH9A1 or ALDH7A1. PMID 11182138, 8155713, 9538213. Closed in the default model.
- 3alpha,7alpha-dihydroxy-5beta-cholestanate + ATP + CoA -> 25(R)DHCA-CoA + AMP + PPi in the cytosol. MAR01697 (EC 6.2.1.28, 6.2.1.7), encoded by SLC27A5 or SLC27A2. PMID 10479480, 10749848, 11980911.
- 25(R)DHCA-CoA + CoA + O2 -> chenodeoxycholoyl-CoA + H2O + propanoyl-CoA in the cytosol. Propionyl Coenzyme A C2-Trimethyltridecanoyltransferase (EC 2.3.1.154), no gene assigned. PMID 10706581. Closed in the default model.
- chenodeoxycholoyl-CoA + H2O -> chenodiol + CoA + H+ in the cytosol. MAR01718 (EC 3.1.2.2), encoded by ACOT7 or ACOT2 or BAAT or ACOT4 or ACOT1 or ACOT6. PMID 11673457, 11454857, 10944470, 10817395. Closed in the default model.
- AMP + chenodeoxycholoyl-CoA + PPi <-> ATP + chenodiol + CoA in the cytosol. MAR01726 (EC 6.2.1.7), encoded by SLC27A5 or SLC27A2. PMID 10749848, 10884298, 15026425, 438652, 6173037.
- chenodiol + PAPS -> H+ + PAP + sulfochenodeoxycholate in the cytosol. MAR01729 (EC 2.8.2.14), encoded by SULT2A1.
- H2O + sulfochenodeoxycholate -> chenodiol + H+ + sulfate in the cytosol. MAR01730 (EC 3.1.6.2), encoded by STS. PMID 1606923, 10049998. Closed in the default model.
- 3alpha,7alpha-dihydroxy-5beta-cholestan-26-al + H2O + NADP+ -> 3alpha,7alpha-dihydroxy-5beta-cholestanate + 2 H+ + NADPH in the cytosol. RE1807C (EC 5.3.3.8), no gene assigned. PMID 9660774. Closed in the default model.
- 7alpha-hydroxy-5beta-cholestan-3-one + H+ + NADH -> 5beta-cholestane-3alpha,7alpha-diol + NAD+ in the cytosol. MAR01678 (EC 1.1.1.50), encoded by AKR1C4. PMID 1554355, 1591235, 3459552. Closed in the default model.
- 5beta-cholestane-3alpha,7alpha-diol + H+ + NADPH + O2 -> 5beta-cholestane-3alpha,7alpha,26-triol + H2O + NADP+ in the mitochondria. MAR01682 (EC 1.14.13.15), encoded by CYP27A1. PMID 1708392, 2019602, 9660774. Closed in the default model.
- 5beta-cholestane-3alpha,7alpha,26-triol + NADP+ -> 3alpha,7alpha-dihydroxy-5beta-cholestan-26-al + H+ + NADPH in the mitochondria. MAR01685 (EC 1.14.13.15), encoded by CYP27A1. PMID 1708392, 9660774. Closed in the default model.

Subsystem: Bile acid biosynthesis